Zeatin biosynthesis in Vibrio cholerae serotype O1 (strain M66-2)
Subsystem of Path2Models BMID000000141314, a genome-scale metabolic model of Vibrio cholerae serotype O1 (strain M66-2). It holds 1 reaction and 1 gene.
The model assigns no subsystems; reactions are grouped by the KEGG pathway of their KEGG reaction, so a group may be only a fragment of its pathway. Arrows are two-way because the pipeline did not curate directions.

1. delta2-isopentenyl-diphosphate:tRNA isopentenyltransferase (MNXR59223_i), EC 2.5.1.75, 2.5.1.8
   Dimethylallyl diphosphate + polynucleotide <=> diphosphate(3-) + tRNA containing 6-isopentenyladenosine  (intracellular)
   Genes: VCM66_0330
   KEGG R01122